Glutamate metabolism in Listeria monocytogenes
Subsystem of Listeria_monocytogenes_SLCC_7179 (opencobra/cobratoolbox), a genome-scale metabolic model of Listeria monocytogenes. It holds 7 reactions and 8 genes.

1. D-alanine transaminase, EC 2.6.1.21
   2-Oxoglutarate + D-alanine ⇌ pyruvate + D-Glutamate  (cytosol)
   Genes: 879090.7.peg.1596

2. glutamate racemase, EC 5.1.1.3
   D-Glutamate ⇌ L-glutamate(1-)  (cytosol)
   Genes: 879090.7.peg.1209

3. glutamine synthetase, EC 6.3.1.2
   ATP + L-glutamate(1-) + Ammonium → H+ + phosphate + ADP + L-glutamine  (cytosol)
   Genes: 879090.7.peg.1272

4. L-Glutamate:NADP+ oxidoreductase (transaminating)
   NADP+ + 2 L-glutamate(1-) ⇌ H+ + NADPH + 2-Oxoglutarate + L-glutamine  (cytosol)
   Genes: 879090.7.peg.1708 and 879090.7.peg.1709

5. glutamate dehydrogenase (NADP), EC 1.4.1.13, 1.4.1.3, 1.4.1.4
   H2O + NADP+ + L-glutamate(1-) ⇌ H+ + NADPH + 2-Oxoglutarate + Ammonium  (cytosol)
   Genes: 879090.7.peg.538

6. glutamate synthase (NADPH), EC 1.4.1.13
   H+ + NADPH + 2-Oxoglutarate + L-glutamine → NADP+ + 2 L-glutamate(1-)  (cytosol)
   Genes: 879090.7.peg.1708 and 879090.7.peg.1709

7. Glutamate Decarboxylase, EC 4.1.1.15
   H+ + L-glutamate(1-) → CO2 + 4-Aminobutanoate  (cytosol)
   Genes: 879090.7.peg.2283 or 879090.7.peg.2349

Genes: 879090.7.peg.1596, 879090.7.peg.1272, 879090.7.peg.2283, 879090.7.peg.2349, 879090.7.peg.538, 879090.7.peg.1708, 879090.7.peg.1709, 879090.7.peg.1209